Cardiolipin Biosynthesis CL(10:0/i-13:0/23:0/i-24:0) (SMP0603447)

Organism: Rattus norvegicus
Category: Metabolite Pathway / Metabolic
Propagated by homology from SMP0180800

Summary:
Cardiolipin (CL) is an important component of the inner mitochondrial membrane where it constitutes about 20% of the total lipid composition. It is essential for the optimal function of numerous enzymes that are involved in mitochondrial energy metabolism (Wikipedia). Cardiolipin biosynthesis occurs mainly in the mitochondria, but there also exists an alternative synthesis route for CDP-diacylglycerol that takes place in the endoplasmic reticulum. This second route may supplement this pathway. All membrane-localized enzymes are coloured dark green in the image. First, dihydroxyacetone phosphate (or glycerone phosphate) from glycolysis is used by the cytosolic enzyme glycerol-3-phosphate dehydrogenase [NAD(+)] to synthesize sn-glycerol 3-phosphate. Second, the mitochondrial outer membrane enzyme glycerol-3-phosphate acyltransferase esterifies an acyl-group to the sn-1 position of sn-glycerol 3-phosphate to form 1-acyl-sn-glycerol 3-phosphate (lysophosphatidic acid or LPA). Third, the enzyme 1-acyl-sn-glycerol-3-phosphate acyltransferase converts LPA into phosphatidic acid (PA or 1,2-diacyl-sn-glycerol 3-phosphate) by esterifying an acyl-group to the sn-2 position of the glycerol backbone. PA is then transferred to the inner mitochondrial membrane to continue cardiolipin synthesis. Fourth, magnesium-dependent phosphatidate cytidylyltransferase catalyzes the conversion of PA into CDP-diacylglycerol. Fifth, CDP-diacylglycerol--glycerol-3-phosphate 3-phosphatidyltransferase synthesizes phosphatidylglycerophosphate (PGP). Sixth, phosphatidylglycerophosphatase and protein-tyrosine phosphatase dephosphorylates PGP to form phosphatidylglycerol (PG). Last, cardiolipin synthase catalyzes the synthesis of cardiolipin by transferring a phosphatidyl group from a second CDP-diacylglycerol to PG. It requires a divalent metal cation cofactor.

References:
PMID 15057822, PMID 22673903, PMID 15489334, PMID 15632090